A KEGG organism pathway
Organism: Capnocytophaga ochracea (Prokaryotes > Bacteria > Bacteroidota > Capnocytophaga)
Genes are placed on KEGG's reference pathway by orthology. The organism may not use every step.
Only part of this genome's gene assignments is listed here. (part 1 of 2)

Reaction sequence 1 (genes listed for only part of it):
1) L-Glutamate <=> L-Glutamyl-tRNA(Glu). tRNA(Glu) + L-Glutamate + ATP <=> L-Glutamyl-tRNA(Glu) + Diphosphate + AMP (R05578, EC 6.1.1.17). Catalysed by glutamyl-tRNA synthetase: Coch_2027.
2) L-Glutamyl-tRNA(Glu) <=> (S)-4-Amino-5-oxopentanoate. L-Glutamyl-tRNA(Glu) + NADPH + H+ <=> (S)-4-Amino-5-oxopentanoate + tRNA(Glu) + NADP+ (R04109, EC 1.2.1.70). Catalysed by glutamyl-tRNA reductase: Coch_1456.
3) (S)-4-Amino-5-oxopentanoate <=> 5-Aminolevulinate. 5-Aminolevulinate <=> (S)-4-Amino-5-oxopentanoate (R02272, EC 5.4.3.8). Catalysed by glutamate-1-semialdehyde 2,1-aminomutase: Coch_0961.
4) 5-Aminolevulinate <=> Porphobilinogen. 2 5-Aminolevulinate <=> Porphobilinogen + 2 H2O (R00036, EC 4.2.1.24). Catalysed by porphobilinogen synthase: Coch_1273.
5) Porphobilinogen <=> Hydroxymethylbilane. 4 Porphobilinogen + H2O <=> Hydroxymethylbilane + 4 Ammonia (R00084, EC 2.5.1.61). Catalysed by hydroxymethylbilane synthase: Coch_1454.
6) Hydroxymethylbilane <=> Uroporphyrinogen III. Reaction R03165.
7) Uroporphyrinogen III <=> Coproporphyrinogen III. Uroporphyrinogen III <=> Coproporphyrinogen III + 4 CO2 (R03197, EC 4.1.1.37). Catalysed by uroporphyrinogen decarboxylase: Coch_0101.
8) Coproporphyrinogen III <=> Protoporphyrinogen IX. Coproporphyrinogen III + 2 S-Adenosyl-L-methionine <=> Protoporphyrinogen IX + 2 CO2 + 2 L-Methionine + 2 5'-Deoxyadenosine (R06895, EC 1.3.98.3). Catalysed by oxygen-independent coproporphyrinogen III oxidase: Coch_1957.
9) Protoporphyrinogen IX => Protoporphyrin. Protoporphyrinogen IX + 3 Acceptor <=> Protoporphyrin + 3 Reduced acceptor (R12605, EC 1.3.99.-). Catalysed by protoporphyrinogen IX oxidase: Coch_1332.
10) Protoporphyrin <=> Heme. Protoporphyrin + Fe2+ <=> Heme + 2 H+ (R00310, EC 4.98.1.1). Catalysed by protoporphyrin/coproporphyrin ferrochelatase: Coch_1333.

Reaction sequence 2:
1) D-Glucose 1-phosphate <=> dTDP-glucose. dTTP + D-Glucose 1-phosphate <=> Diphosphate + dTDP-glucose (R02328, EC 2.7.7.24). Catalysed by glucose-1-phosphate thymidylyltransferase: Coch_2130.
2) dTDP-glucose <=> dTDP-4-oxo-6-deoxy-D-glucose. dTDP-glucose <=> dTDP-4-oxo-6-deoxy-D-glucose + H2O (R06513, EC 4.2.1.46). Catalysed by dTDP-glucose 4,6-dehydratase: Coch_0216.
3) dTDP-4-oxo-6-deoxy-D-glucose <=> dTDP-4-dehydro-beta-L-rhamnose (R06514, EC 5.1.3.13). Catalysed by dTDP-4-dehydrorhamnose 3,5-epimerase: Coch_1244.
4) dTDP-4-dehydro-beta-L-rhamnose <=> dTDP-L-rhamnose. dTDP-L-rhamnose + NADP+ <=> dTDP-4-dehydro-beta-L-rhamnose + NADPH + H+ (R02777, EC 1.1.1.133). Catalysed by dTDP-4-dehydrorhamnose reductase: Coch_1207.

Reaction sequence 3:
1) Dimethylallyl diphosphate + Isopentenyl diphosphate <=> Geranyl diphosphate. Dimethylallyl diphosphate + Isopentenyl diphosphate <=> Diphosphate + Geranyl diphosphate (R01658, EC 2.5.1.1). Catalysed by geranylgeranyl diphosphate synthase, type II: Coch_1844.
2) Geranyl diphosphate + Isopentenyl diphosphate <=> trans,trans-Farnesyl diphosphate. Geranyl diphosphate + Isopentenyl diphosphate <=> Diphosphate + trans,trans-Farnesyl diphosphate (R02003, EC 2.5.1.10). Catalysed by geranylgeranyl diphosphate synthase, type II: Coch_1844.
3) trans,trans-Farnesyl diphosphate + Isopentenyl diphosphate <=> Geranylgeranyl diphosphate. trans,trans-Farnesyl diphosphate + Isopentenyl diphosphate <=> Diphosphate + Geranylgeranyl diphosphate (R02061, EC 2.5.1.29). Catalysed by geranylgeranyl diphosphate synthase, type II: Coch_1844.

Reaction sequence 4:
1) L-Serine <=> O-Acetyl-L-serine. L-Serine + Acetyl-CoA <=> O-Acetyl-L-serine + CoA (R00586, EC 2.3.1.30). Catalysed by serine O-acetyltransferase: Coch_1821.
2) O-Acetyl-L-serine + Hydrogen sulfide <=> L-Cysteine. O-Acetyl-L-serine + Hydrogen sulfide <=> L-Cysteine + Acetate (R00897, EC 2.5.1.47). Catalysed by cysteine synthase: Coch_1822.

Reaction sequence 5 (genes listed for only part of it):
1) GTP <=> 2,5-Diamino-6-(5-phospho-D-ribosylamino)pyrimidin-4(3H)-one. GTP + 4 H2O <=> Formate + 2,5-Diamino-6-(5-phospho-D-ribosylamino)pyrimidin-4(3H)-one + 2 Orthophosphate (R00425, EC 3.5.4.25). Catalysed by 3,4-dihydroxy 2-butanone 4-phosphate synthase / GTP cyclohydrolase II: Coch_1847.
2) 2,5-Diamino-6-(5-phospho-D-ribosylamino)pyrimidin-4(3H)-one <=> 5-Amino-6-(5'-phosphoribosylamino)uracil. 2,5-Diamino-6-(5-phospho-D-ribosylamino)pyrimidin-4(3H)-one + H2O <=> 5-Amino-6-(5'-phosphoribosylamino)uracil + Ammonia (R03459, EC 3.5.4.26). Catalysed by diaminohydroxyphosphoribosylaminopyrimidine deaminase / 5-amino-6-(5-phosphoribosylamino)uracil reductase: Coch_0515.
3) 5-Amino-6-(5'-phosphoribosylamino)uracil <=> 5-Amino-6-(5'-phospho-D-ribitylamino)uracil. 5-Amino-6-(5'-phospho-D-ribitylamino)uracil + NADP+ <=> 5-Amino-6-(5'-phosphoribosylamino)uracil + NADPH + H+ (R03458, EC 1.1.1.193). Catalysed by diaminohydroxyphosphoribosylaminopyrimidine deaminase / 5-amino-6-(5-phosphoribosylamino)uracil reductase: Coch_0515.
4) 5-Amino-6-(5'-phospho-D-ribitylamino)uracil <=> 5-Amino-6-(1-D-ribitylamino)uracil. Reaction R07280.
5) New starting compound: D-Ribulose 5-phosphate <=> L-3,4-Dihydroxybutan-2-one 4-phosphate. D-Ribulose 5-phosphate <=> L-3,4-Dihydroxybutan-2-one 4-phosphate + Formate (R07281, EC 4.1.99.12). Catalysed by 3,4-dihydroxy 2-butanone 4-phosphate synthase / GTP cyclohydrolase II: Coch_1847.
6) 5-Amino-6-(1-D-ribitylamino)uracil + L-3,4-Dihydroxybutan-2-one 4-phosphate <=> 6,7-Dimethyl-8-(D-ribityl)lumazine. 5-Amino-6-(1-D-ribitylamino)uracil + L-3,4-Dihydroxybutan-2-one 4-phosphate <=> 6,7-Dimethyl-8-(D-ribityl)lumazine + 2 H2O + Orthophosphate (R04457, EC 2.5.1.78). Catalysed by 6,7-dimethyl-8-ribityllumazine synthase: Coch_0325.
7) 6,7-Dimethyl-8-(D-ribityl)lumazine <=> Riboflavin. 2 6,7-Dimethyl-8-(D-ribityl)lumazine <=> Riboflavin + 5-Amino-6-(1-D-ribitylamino)uracil (R00066, EC 2.5.1.9). Catalysed by riboflavin synthase: Coch_0394.
8) Riboflavin <=> FMN. ATP + Riboflavin <=> ADP + FMN (R00549, EC 2.7.1.26). Catalysed by riboflavin kinase / FMN adenylyltransferase: Coch_1375.
9) FMN <=> FAD. ATP + FMN <=> Diphosphate + FAD (R00161, EC 2.7.7.2). Catalysed by riboflavin kinase / FMN adenylyltransferase: Coch_1375.

Reaction sequence 6 (genes listed for only part of it):
1) Chorismate <=> Isochorismate (R01717, EC 5.4.4.2). Catalysed by isochorismate synthase: Coch_1774.
2) Isochorismate <=> 2-Succinyl-5-enolpyruvyl-6-hydroxy-3-cyclohexene-1-carboxylate. Isochorismate + 2-Oxoglutarate <=> 2-Succinyl-5-enolpyruvyl-6-hydroxy-3-cyclohexene-1-carboxylate + CO2 (R08165, EC 2.2.1.9). Catalysed by 2-succinyl-5-enolpyruvyl-6-hydroxy-3-cyclohexene-1-carboxylate synthase: Coch_2037.
3) 2-Succinyl-5-enolpyruvyl-6-hydroxy-3-cyclohexene-1-carboxylate <=> (1R,6R)-6-Hydroxy-2-succinylcyclohexa-2,4-diene-1-carboxylate. Reaction R08166.
4) (1R,6R)-6-Hydroxy-2-succinylcyclohexa-2,4-diene-1-carboxylate <=> 2-Succinylbenzoate. 2-Succinylbenzoate + H2O <=> (1R,6R)-6-Hydroxy-2-succinylcyclohexa-2,4-diene-1-carboxylate (R04031, EC 4.2.1.113). Catalysed by o-succinylbenzoate synthase: Coch_1603.
5) 2-Succinylbenzoate <=> 2-Succinylbenzoyl-CoA. ATP + 2-Succinylbenzoate + CoA <=> AMP + Diphosphate + 2-Succinylbenzoyl-CoA (R04030, EC 6.2.1.26). Catalysed by o-succinylbenzoate---CoA ligase: Coch_1629.
6) 2-Succinylbenzoyl-CoA <=> 1,4-Dihydroxy-2-naphthoyl-CoA. 2-Succinylbenzoyl-CoA <=> 1,4-Dihydroxy-2-naphthoyl-CoA + H2O (R07263, EC 4.1.3.36). Catalysed by naphthoate synthase: Coch_0505.
7) 1,4-Dihydroxy-2-naphthoyl-CoA <=> 1,4-Dihydroxy-2-naphthoate. 1,4-Dihydroxy-2-naphthoyl-CoA + H2O <=> 1,4-Dihydroxy-2-naphthoate + CoA (R07262, EC 3.1.2.28). Catalysed by 1,4-dihydroxy-2-naphthoyl-CoA hydrolase: Coch_2002.
8) 1,4-Dihydroxy-2-naphthoate + all-trans-Polyprenyl diphosphate <=> Demethylmenaquinol. all-trans-Polyprenyl diphosphate + 1,4-Dihydroxy-2-naphthoate <=> Demethylmenaquinol + Diphosphate + CO2 (R10757, EC 2.5.1.74). Catalysed by 1,4-dihydroxy-2-naphthoate polyprenyltransferase: Coch_0492.
9) Demethylmenaquinol <=> Menaquinol. Demethylmenaquinol + S-Adenosyl-L-methionine <=> Menaquinol + S-Adenosyl-L-homocysteine (R09736, EC 2.1.1.163). Catalysed by demethylmenaquinone methyltransferase / 2-methoxy-6-polyprenyl-1,4-benzoquinol methylase: Coch_1747.

Reaction sequence 7 (genes listed for only part of it):
1) L-Aspartate <=> 4-Phospho-L-aspartate. ATP + L-Aspartate <=> ADP + 4-Phospho-L-aspartate (R00480, EC 2.7.2.4). Catalysed by aspartate kinase: Coch_0283; bifunctional aspartokinase / homoserine dehydrogenase 1: Coch_0411.
2) 4-Phospho-L-aspartate <=> L-Aspartate 4-semialdehyde. L-Aspartate 4-semialdehyde + Orthophosphate + NADP+ <=> 4-Phospho-L-aspartate + NADPH + H+ (R02291, EC 1.2.1.11). Catalysed by aspartate-semialdehyde dehydrogenase: Coch_1863.
3) L-Aspartate 4-semialdehyde <=> (2S,4S)-4-Hydroxy-2,3,4,5-tetrahydrodipicolinate. L-Aspartate 4-semialdehyde + Pyruvate <=> (2S,4S)-4-Hydroxy-2,3,4,5-tetrahydrodipicolinate + H2O (R10147, EC 4.3.3.7). Catalysed by 4-hydroxy-tetrahydrodipicolinate synthase: Coch_1790.
4) (2S,4S)-4-Hydroxy-2,3,4,5-tetrahydrodipicolinate <=> 2,3,4,5-Tetrahydrodipicolinate. 2,3,4,5-Tetrahydrodipicolinate + NAD+ + H2O <=> (2S,4S)-4-Hydroxy-2,3,4,5-tetrahydrodipicolinate + NADH + H+ (R04198, EC 1.17.1.8). Catalysed by 4-hydroxy-tetrahydrodipicolinate reductase: Coch_1812. Alternatively: 2,3,4,5-Tetrahydrodipicolinate + NADP+ + H2O <=> (2S,4S)-4-Hydroxy-2,3,4,5-tetrahydrodipicolinate + NADPH + H+ (R04199, EC 1.17.1.8). Catalysed by 4-hydroxy-tetrahydrodipicolinate reductase: Coch_1812.
5) 2,3,4,5-Tetrahydrodipicolinate <=> LL-2,6-Diaminoheptanedioate. Reaction R07613.
6) LL-2,6-Diaminoheptanedioate <=> meso-2,6-Diaminoheptanedioate (R02735, EC 5.1.1.7). Catalysed by diaminopimelate epimerase: Coch_1614.
7) meso-2,6-Diaminoheptanedioate <=> L-Lysine. meso-2,6-Diaminoheptanedioate <=> L-Lysine + CO2 (R00451, EC 4.1.1.20). Catalysed by diaminopimelate decarboxylase: Coch_2136.

Reaction sequence 8 (genes listed for only part of it):
1) Phosphoenolpyruvate + D-Erythrose 4-phosphate <=> 2-Dehydro-3-deoxy-D-arabino-heptonate 7-phosphate. Reaction R01826.
2) 2-Dehydro-3-deoxy-D-arabino-heptonate 7-phosphate <=> 3-Dehydroquinate. 2-Dehydro-3-deoxy-D-arabino-heptonate 7-phosphate <=> 3-Dehydroquinate + Orthophosphate (R03083, EC 4.2.3.4). Catalysed by 3-dehydroquinate synthase: Coch_1585.
3) 3-Dehydroquinate <=> 3-Dehydroshikimate. 3-Dehydroquinate <=> 3-Dehydroshikimate + H2O (R03084, EC 4.2.1.10). Catalysed by 3-dehydroquinate dehydratase II: Coch_0067.
4) 3-Dehydroshikimate <=> Shikimate. Reaction R02413.
5) Shikimate <=> Shikimate 3-phosphate. ATP + Shikimate <=> ADP + Shikimate 3-phosphate (R02412, EC 2.7.1.71). Catalysed by shikimate kinase: Coch_1534.
6) Shikimate 3-phosphate <=> 5-O-(1-Carboxyvinyl)-3-phosphoshikimate. Phosphoenolpyruvate + Shikimate 3-phosphate <=> Orthophosphate + 5-O-(1-Carboxyvinyl)-3-phosphoshikimate (R03460, EC 2.5.1.19). Catalysed by 3-phosphoshikimate 1-carboxyvinyltransferase: Coch_1480.
7) 5-O-(1-Carboxyvinyl)-3-phosphoshikimate <=> Chorismate. 5-O-(1-Carboxyvinyl)-3-phosphoshikimate <=> Chorismate + Orthophosphate (R01714, EC 4.2.3.5). Catalysed by chorismate synthase: Coch_2149.

Reaction sequence 9 (genes listed for only part of it):
1) Acetyl-CoA + Oxaloacetate <=> Citrate. Citrate + CoA <=> Acetyl-CoA + H2O + Oxaloacetate (R00351, EC 2.3.3.1). Catalysed by citrate synthase: Coch_0969.
2) Citrate <=> cis-Aconitate. Citrate <=> cis-Aconitate + H2O (R01325, EC 4.2.1.3). Catalysed by aconitate hydratase A / 2-methylisocitrate dehydratase: Coch_0971.
3) cis-Aconitate <=> Isocitrate. Isocitrate <=> cis-Aconitate + H2O (R01900, EC 4.2.1.3). Catalysed by aconitate hydratase A / 2-methylisocitrate dehydratase: Coch_0971.
4) Isocitrate <=> Glyoxylate. Reaction R00479.
5) Acetyl-CoA + Glyoxylate => (S)-Malate. Reaction R00472 or R00473 then R10612.
6) (S)-Malate <=> Oxaloacetate. (S)-Malate + NAD+ <=> Oxaloacetate + NADH + H+ (R00342, EC 1.1.1.37). Catalysed by malate dehydrogenase: Coch_1689.

Reaction sequence 10 (genes listed for only part of it):
1) L-Valine <=> 3-Methyl-2-oxobutanoic acid. L-Valine + 2-Oxoglutarate <=> 3-Methyl-2-oxobutanoic acid + L-Glutamate (R01214, EC 2.6.1.42). Catalysed by branched-chain amino acid aminotransferase: Coch_1601.
2) 3-Methyl-2-oxobutanoic acid <=> 2-Dehydropantoate. 5,10-Methylenetetrahydrofolate + 3-Methyl-2-oxobutanoic acid + H2O <=> Tetrahydrofolate + 2-Dehydropantoate (R01226, EC 2.1.2.11). Catalysed by 3-methyl-2-oxobutanoate hydroxymethyltransferase: Coch_1531.
3) 2-Dehydropantoate <=> (R)-Pantoate. Reaction R02472.
4) New starting compound: L-Aspartate <=> beta-Alanine. L-Aspartate <=> beta-Alanine + CO2 (R00489, EC 4.1.1.11). Catalysed by aspartate 1-decarboxylase: Coch_0106.
5) (R)-Pantoate + beta-Alanine <=> Pantothenate. ATP + (R)-Pantoate + beta-Alanine <=> AMP + Diphosphate + Pantothenate (R02473, EC 6.3.2.1). Catalysed by pantoate--beta-alanine ligase: Coch_1507.

Reaction sequence 11 (genes listed for only part of it):
1) L-Aspartate <=> 4-Phospho-L-aspartate. Reaction R00480 (Coch_0283, Coch_0411), as in step 1 of reaction sequence 7.
2) 4-Phospho-L-aspartate <=> L-Aspartate 4-semialdehyde. Reaction R02291 (Coch_1863), as in step 2 of reaction sequence 7.
3) L-Aspartate 4-semialdehyde <=> L-Homoserine. L-Homoserine + NAD+ <=> L-Aspartate 4-semialdehyde + NADH + H+ (R01773, EC 1.1.1.3). Catalysed by bifunctional aspartokinase / homoserine dehydrogenase 1: Coch_0411. Alternatively: L-Homoserine + NADP+ <=> L-Aspartate 4-semialdehyde + NADPH + H+ (R01775, EC 1.1.1.3). Catalysed by bifunctional aspartokinase / homoserine dehydrogenase 1: Coch_0411.
4) L-Homoserine <=> O-Phospho-L-homoserine. Reaction R01771.
5) O-Phospho-L-homoserine <=> L-Threonine. Reaction R01466.

Reaction sequence 12 (genes listed for only part of it):
1) Chorismate <=> Prephenate (R01715, EC 5.4.99.5). Catalysed by chorismate mutase: Coch_0228.
2) Prephenate <=> Phenylpyruvate. Prephenate <=> Phenylpyruvate + H2O + CO2 (R01373, EC 4.2.1.51). Catalysed by prephenate dehydratase: Coch_1056.
3) Phenylpyruvate <=> L-Phenylalanine. Reaction R00694.

Further reactions:
(S)-3-Hydroxy-3-methylglutaryl-CoA <=> (R)-Mevalonate. (R)-Mevalonate + CoA + 2 NAD+ <=> (S)-3-Hydroxy-3-methylglutaryl-CoA + 2 NADH + 2 H+ (R02081, EC 1.1.1.88). Catalysed by hydroxymethylglutaryl-CoA reductase: Coch_1037.
(R)-Mevalonate <=> (R)-5-Phosphomevalonate. ATP + (R)-Mevalonate <=> ADP + (R)-5-Phosphomevalonate (R02245, EC 2.7.1.36). Catalysed by mevalonate kinase: Coch_0622.
Isopentenyl diphosphate <=> Dimethylallyl diphosphate (R01123, EC 5.3.3.2). Catalysed by isopentenyl-diphosphate Delta-isomerase: Coch_2043.
(S)-3-Methyl-2-oxopentanoic acid <=> L-Isoleucine. L-Isoleucine + 2-Oxoglutarate <=> (S)-3-Methyl-2-oxopentanoic acid + L-Glutamate (R02199, EC 2.6.1.42). Catalysed by branched-chain amino acid aminotransferase: Coch_1601.
Glycine <=> L-Serine. 5,10-Methylenetetrahydrofolate + Glycine + H2O <=> Tetrahydrofolate + L-Serine (R00945, EC 2.1.2.1). Catalysed by glycine hydroxymethyltransferase: Coch_1617.
Hydroxypyruvate <=> D-Glycerate. D-Glycerate + NAD+ <=> Hydroxypyruvate + NADH + H+ (R01388, EC 1.1.1.29). Catalysed by glycerate dehydrogenase: Coch_1961.
Glycine <=> Ammonia. Glycine + Tetrahydrofolate + NAD+ <=> 5,10-Methylenetetrahydrofolate + Ammonia + CO2 + NADH + H+ (R01221, EC 1.4.1.27). Catalysed by dihydrolipoyl dehydrogenase: Coch_2155, Coch_2179; glycine cleavage system H protein: Coch_0187.
2-Methoxy-6-all-trans-polyprenyl-1,4-benzoquinol <=> 5-Methoxy-2-methyl-3-(all-trans-polyprenyl)benzene-1,4-diol. S-Adenosyl-L-methionine + 2-Methoxy-6-all-trans-polyprenyl-1,4-benzoquinol <=> S-Adenosyl-L-homocysteine + 5-Methoxy-2-methyl-3-(all-trans-polyprenyl)benzene-1,4-diol (R09737, EC 2.1.1.201). Catalysed by demethylmenaquinone methyltransferase / 2-methoxy-6-polyprenyl-1,4-benzoquinol methylase: Coch_1747.
D-Fructose 6-phosphate <=> D-Mannose 6-phosphate. D-Mannose 6-phosphate <=> D-Fructose 6-phosphate (R00772, EC 5.3.1.8). Catalysed by mannose-6-phosphate isomerase: Coch_0458.
D-Mannose 6-phosphate <=> D-Mannose 1-phosphate (R01818, EC 5.4.2.8). Catalysed by phosphomannomutase: Coch_1742.
D-Mannose 1-phosphate <=> GDP-mannose. GTP + D-Mannose 1-phosphate <=> Diphosphate + GDP-mannose (R00885, EC 2.7.7.13). Catalysed by mannose-1-phosphate guanylyltransferase: Coch_1876.
D-Glyceraldehyde 3-phosphate + Pyruvate <=> 1-Deoxy-D-xylulose 5-phosphate. Pyruvate + D-Glyceraldehyde 3-phosphate <=> 1-Deoxy-D-xylulose 5-phosphate + CO2 (R05636, EC 2.2.1.7). Catalysed by 1-deoxy-D-xylulose-5-phosphate synthase: Coch_1331.
L-Methionine <=> S-Adenosyl-L-methionine. Orthophosphate + Diphosphate + S-Adenosyl-L-methionine <=> ATP + L-Methionine + H2O (R00177, EC 2.5.1.6). Catalysed by S-adenosylmethionine synthetase: Coch_0271.
(R)-5-Diphosphomevalonate <=> Isopentenyl diphosphate. ATP + (R)-5-Diphosphomevalonate <=> ADP + Orthophosphate + Isopentenyl diphosphate + CO2 (R01121, EC 4.1.1.33). Catalysed by diphosphomevalonate decarboxylase: Coch_0497.
ADP-glucose <=> Amylose. ADP-glucose + Amylose <=> ADP + Amylose (R02421, EC 2.4.1.21). Catalysed by starch synthase: Coch_1506.
Amylose <=> Starch (R02110, EC 2.4.1.18). Catalysed by 1,4-alpha-glucan branching enzyme: Coch_0990.
Ammonia <=> L-Glutamine. ATP + L-Glutamate + Ammonia <=> ADP + Orthophosphate + L-Glutamine (R00253, EC 6.3.1.2). Catalysed by glutamine synthetase: Coch_0960.
L-Glutamine <=> Carbamoyl phosphate. 2 ATP + L-Glutamine + HCO3- + H2O <=> 2 ADP + Orthophosphate + L-Glutamate + Carbamoyl phosphate (R00575, EC 6.3.5.5). Catalysed by carbamoyl-phosphate synthase large subunit: Coch_1886; carbamoyl-phosphate synthase small subunit: Coch_0275.
L-Arogenate <=> L-Phenylalanine. L-Arogenate <=> L-Phenylalanine + H2O + CO2 (R00691, EC 4.2.1.51). Catalysed by prephenate dehydratase: Coch_1056.
trans,trans-Farnesyl diphosphate <=> di-trans,poly-cis-Undecaprenyl diphosphate. trans,trans-Farnesyl diphosphate + 8 Isopentenyl diphosphate <=> di-trans,poly-cis-Undecaprenyl diphosphate + 8 Diphosphate (R06447, EC 2.5.1.31). Catalysed by undecaprenyl diphosphate synthase: Coch_1356.
trans,trans-Farnesyl diphosphate <=> all-trans-Octaprenyl diphosphate. trans,trans-Farnesyl diphosphate + 5 Isopentenyl diphosphate <=> all-trans-Octaprenyl diphosphate + 5 Diphosphate (R09248, EC 2.5.1.90). Catalysed by octaprenyl-diphosphate synthase: Coch_2084.
Acyl-carrier protein + Malonyl-CoA <=> Malonyl-[acyl-carrier protein]. Malonyl-CoA + Acyl-carrier protein <=> CoA + Malonyl-[acyl-carrier protein] (R01626, EC 2.3.1.39). Catalysed by [acyl-carrier-protein] S-malonyltransferase: Coch_1499.
Acetyl-CoA <=> Malonyl-CoA. ATP + Acetyl-CoA + HCO3- <=> ADP + Orthophosphate + Malonyl-CoA (R00742, EC 6.4.1.2). Catalysed by acetyl-CoA carboxylase, biotin carboxylase subunit: Coch_0029; acetyl-CoA carboxylase carboxyl transferase subunit alpha: Coch_0192; acetyl-CoA carboxylase carboxyl transferase subunit beta: Coch_0494; acetyl-CoA carboxylase biotin carboxyl carrier protein: Coch_0030.
cis-beta-D-Glucosyl-2-hydroxycinnamate <=> cis-2-Hydroxycinnamate. cis-beta-D-Glucosyl-2-hydroxycinnamate + H2O <=> cis-2-Hydroxycinnamate + D-Glucose (R04998, EC 3.2.1.21). Catalysed by beta-glucosidase: Coch_0447, Coch_1012.

Name of this pathway: Biosynthesis of secondary metabolites - Capnocytophaga ochracea
KEGG pathway coc01110
Class: Pathway map
